One subsystem of Path2Models BMID000000142360, a genome-scale metabolic model of Bacillus cereus FRI-35: 19 reactions and 24 genes.
The model assigns no subsystems; reactions are grouped by the KEGG pathway of their KEGG reaction, so a group may be only a fragment of its pathway. Arrows are two-way because the pipeline did not curate directions.

1. pyruvate:pyruvate acetaldehydetransferase (decarboxylating), EC 2.2.1.6, 4.1.3.18
   H(+) + 2 pyruvate ⇌ CO(2) + 2-acetyllactate  (intracellular)
   Genes: BCK_01385 or BCK_01390 or BCK_03875 or BCK_25335 or BCK_25340
   KEGG R00006, R00226

2. 2,3-Dihydroxy-3-methylbutanoate:NADP+ oxidoreductase (isomerizing), EC 1.1.1.86
   H(+) + 2-acetyllactate + NADPH ⇌ NADP(+) + 2,3-dihydroxy-3-methylbutanoate  (intracellular)
   Genes: BCK_01380 or BCK_25330
   KEGG R03051, R04439

3. 2,3-Dihydroxy-3-methylbutanoate hydro-lyase, EC 4.2.1.9
   2,3-dihydroxy-3-methylbutanoate ⇌ H2O + 3-methyl-2-oxobutanoate  (intracellular)
   Genes: BCK_25325
   KEGG R01209, R04441

4. L-Valine:2-oxoglutarate aminotransferase, EC 2.6.1.42, 2.6.1.6
   3-methyl-2-oxobutanoate + L-glutamate ⇌ L-valine zwitterion + 2-oxoglutarate  (intracellular)
   Genes: BCK_01395 or BCK_25345 or BCK_14355
   KEGG R01214

5. 5,10-Methylenetetrahydrofolate:3-methyl-2-oxobutanoate hydroxymethyltransferase, EC 2.1.2.11
   (6R)-5,10-methylenetetrahydrofolate + H2O + 3-methyl-2-oxobutanoate ⇌ (6S)-5,6,7,8-tetrahydrofolate + 2-dehydropantoate  (intracellular)
   Genes: BCK_00680
   KEGG R01226

6. (R)-Pantoate:NADP+ 2-oxidoreductase, EC 1.1.1.169
   H(+) + NADPH + 2-dehydropantoate ⇌ NADP(+) + (R)-pantoate  (intracellular)
   Genes: BCK_15630 or BCK_25200
   KEGG R02472

7. (R)-Pantoate:beta-alanine ligase (AMP-forming), EC 6.3.2.1
   H(+) + diphosphate(3-) + AMP + (R)-pantothenate ⇌ beta-alanine zwitterion + ATP + (R)-pantoate  (intracellular)
   Genes: BCK_00675
   KEGG R02473

8. L-aspartate 1-carboxy-lyase (beta-alanine-forming), EC 4.1.1.11, 4.1.1.15
   H(+) + L-aspartate(1-) ⇌ CO(2) + beta-alanine zwitterion  (intracellular)
   Genes: BCK_21520 or BCK_00670
   KEGG R00489

9. Pantothenate amidohydrolase, EC 3.5.1.22
   H2O + (R)-pantothenate ⇌ beta-alanine zwitterion + (R)-pantoate  (intracellular)
   Genes: BCK_00675
   KEGG R02474

10. N-[(R)-4'-Phosphopantothenoyl]-L-cysteine carboxy-lyase, EC 4.1.1.36
   H(+) + N-[(R)-4-phosphonatopantothenoyl]-L-cysteinate ⇌ CO(2) + D-pantetheine 4'-phosphate  (intracellular)
   Genes: BCK_15900
   KEGG R03269

11. ATP:pantothenate 4'-phosphotransferase, EC 2.7.1.33, 2.7.1.34
   H(+) + D-pantetheine 4'-phosphate + ADP ⇌ pantetheine + ATP  (intracellular)
   Genes: BCK_07545 or BCK_20375
   KEGG R02971

12. ATP:pantetheine-4'-phosphate adenylyltransferase, EC 2.7.7.3
   H(+) + ATP + D-pantetheine 4'-phosphate ⇌ diphosphate(3-) + 3'-dephospho-CoA(2-)  (intracellular)
   Genes: BCK_15585
   KEGG R03035

13. ATP:dephospho-CoA 3'-phosphotransferase, EC 2.7.1.24
   H(+) + CoA + ADP ⇌ ATP + 3'-dephospho-CoA(2-)  (intracellular)
   Genes: BCK_12300
   KEGG R00130

14. Dephospho-CoA nucleotidohydrolase, EC 3.6.1.9
   H2O + 3'-dephospho-CoA(2-) ⇌ 2 H(+) + AMP + D-pantetheine 4'-phosphate  (intracellular)
   Genes: BCK_15585
   KEGG R03036

15. (R)-4'-Phosphopantothenate:L-cysteine ligase, EC 6.3.2.5
   H(+) + diphosphate(3-) + AMP + N-[(R)-4-phosphonatopantothenoyl]-L-cysteinate ⇌ ATP + (R)-4'-phosphopantothenate + L-cysteine zwitterion  (intracellular)
   Genes: BCK_15900
   KEGG R04230

16. (R)-4'-Phosphopantothenate:L-cysteine ligase, EC 6.3.2.5
   (R)-4'-phosphopantothenate + L-cysteine zwitterion + CTP(3-) ⇌ H(+) + diphosphate(3-) + CMP + N-[(R)-4-phosphonatopantothenoyl]-L-cysteinate  (intracellular)
   Genes: BCK_15900
   KEGG R04231

17. ATP:pantothenate 4'-phosphotransferase, EC 2.7.1.33
   H(+) + N-[(R)-4-phosphonatopantothenoyl]-L-cysteinate + ADP ⇌ ATP + N-[(R)-pantothenoyl]-L-cysteinate  (intracellular)
   Genes: BCK_07545 or BCK_20375
   KEGG R04391

18. ATP:pantothenate 4'-phosphotransferase, EC 2.7.1.33
   H(+) + (R)-4'-phosphopantothenate + ADP ⇌ ATP + (R)-pantothenate  (intracellular)
   Genes: BCK_07545 or BCK_20375
   KEGG R03018

19. CoA:apo-[acyl-carrier-protein] pantetheinephosphotransferase, EC 2.7.8.-, 2.7.8.7
   CoA + apo-[acyl-carrier protein] ⇌ adenosine 3',5'-bisphosphate + holo-[acyl-carrier protein]  (intracellular)
   Genes: BCK_06665 or BCK_23040
   KEGG R01625

Subsystem: Pantothenate and CoA biosynthesis